Metabolic pathways - Porphyromonas somerae (part 4 of 4)
KEGG pathway psoe01100
Organism: Porphyromonas somerae (Prokaryotes > Bacteria > Bacteroidota > Porphyromonas)
Derived from the reference map by orthology, which does not show that the pathway is active here.

[Further reactions]
Dimethylallyl diphosphate <=> tRNA containing 6-isopentenyladenosine. Dimethylallyl diphosphate + tRNA adenine <=> Diphosphate + tRNA containing 6-isopentenyladenosine (R01122, EC 2.5.1.75). Catalysed by tRNA dimethylallyltransferase: miaA2 (CE91St14_16940), miaA1 (CE91St14_21880).
D-Fructose 1-phosphate <=> Glycerone phosphate. D-Fructose 1-phosphate <=> Glycerone phosphate + D-Glyceraldehyde (R02568, EC 4.1.2.13). Catalysed by fructose-bisphosphate aldolase, class II: CE91St14_21860.
alpha-D-Glucose <=> beta-D-Glucose (R01602, EC 5.1.3.3). Catalysed by aldose 1-epimerase: CE91St14_11160.
beta-D-Glucose <=> beta-D-Glucose 6-phosphate. ATP + beta-D-Glucose <=> ADP + beta-D-Glucose 6-phosphate (R01600, EC 2.7.1.2). Catalysed by glucokinase: CE91St14_19390.
alpha-D-Glucose <=> Dextrin. Dextrin + H2O <=> D-Glucose + Dextrin (R01791, EC 3.2.1.3). Catalysed by glucan 1,4-alpha-glucosidase: CE91St14_18960.
CTP <=> CMP. CTP + H2O <=> CMP + Diphosphate (R00515, EC 3.6.1.-). Catalysed by nucleoside triphosphate pyrophosphatase: CE91St14_11510.
CMP <=> Cytidine. CMP + H2O <=> Cytidine + Orthophosphate (R00511, EC 3.1.3.5). Catalysed by 5'/3'-nucleotidase: surE.
Cytidine <=> Uridine. Cytidine + H2O <=> Uridine + Ammonia (R01878, EC 3.5.4.5). Catalysed by cytidine deaminase: CE91St14_00100.
Uracil <=> Cytosine. Cytosine + H2O <=> Uracil + Ammonia (R00974, EC 3.5.4.1). Catalysed by cytosine/creatinine deaminase: codA (CE91St14_18900).
CMP <=> Cytidine. ATP + Cytidine <=> ADP + CMP (R00513, EC 2.7.1.48). Catalysed by uridine kinase: CE91St14_00650.
CMP <=> Cytidine. UTP + Cytidine <=> UDP + CMP (R00516). Catalysed by uridine kinase: CE91St14_00650.
CMP <=> Cytidine. GTP + Cytidine <=> GDP + CMP (R00517, EC 2.7.1.48). Catalysed by uridine kinase: CE91St14_00650.
CMP <=> Cytidine. dATP + Cytidine <=> dADP + CMP (R01548). Catalysed by uridine kinase: CE91St14_00650.
CMP <=> Cytidine. dGTP + Cytidine <=> dGDP + CMP (R02091). Catalysed by uridine kinase: CE91St14_00650.
CMP <=> Cytidine. dCTP + Cytidine <=> dCDP + CMP (R02371). Catalysed by uridine kinase: CE91St14_00650.
CMP <=> Cytidine. dUTP + Cytidine <=> dUDP + CMP (R02372). Catalysed by uridine kinase: CE91St14_00650.
dUMP <=> dCMP. dCMP + H2O <=> dUMP + Ammonia (R01663, EC 3.5.4.12). Catalysed by dCMP deaminase: CE91St14_12010.
dUTP <=> UTP. UTP + Formate <=> dUTP + CO2 + H2O (R11635, EC 1.1.98.6). Catalysed by ribonucleoside-triphosphate reductase (formate): CE91St14_17310.
CTP <=> dCTP. CTP + Formate <=> dCTP + CO2 + H2O (R11636, EC 1.1.98.6). Catalysed by ribonucleoside-triphosphate reductase (formate): CE91St14_17310.
L-Lysine <=> (3S)-3,6-Diaminohexanoate (R00461, EC 5.4.3.2). Catalysed by lysine 2,3-aminomutase: kamA (CE91St14_15580).
(3S)-3,6-Diaminohexanoate <=> (3S,5S)-3,5-Diaminohexanoate (R03275, EC 5.4.3.3). Catalysed by beta-lysine 5,6-aminomutase alpha subunit: CE91St14_15550; beta-lysine 5,6-aminomutase beta subunit: CE91St14_15540.
(3S,5S)-3,5-Diaminohexanoate <=> (S)-5-Amino-3-oxohexanoic acid. (3S,5S)-3,5-Diaminohexanoate + H2O + NAD+ <=> (S)-5-Amino-3-oxohexanoic acid + Ammonia + NADH + H+ (R03349, EC 1.4.1.11). Catalysed by L-erythro-3,5-diaminohexanoate dehydrogenase: kdd (CE91St14_15590).
(S)-5-Amino-3-oxohexanoic acid <=> L-3-Aminobutyryl-CoA. (S)-5-Amino-3-oxohexanoic acid + Acetyl-CoA <=> L-3-Aminobutyryl-CoA + Acetoacetate (R10564, EC 2.3.1.247). Catalysed by 3-keto-5-aminohexanoate cleavage enzyme: kce (CE91St14_15600).
L-3-Aminobutyryl-CoA <=> Crotonoyl-CoA. L-3-Aminobutyryl-CoA <=> Crotonoyl-CoA + Ammonia (R03030, EC 4.3.1.14). Catalysed by 3-aminobutyryl-CoA ammonia-lyase: kal (CE91St14_15610).
D-Lysine <=> (2R,5S)-2,5-Diaminohexanoate (R02852, EC 5.4.3.3). Catalysed by beta-lysine 5,6-aminomutase alpha subunit: CE91St14_15550; beta-lysine 5,6-aminomutase beta subunit: CE91St14_15540.
L-Serine <=> Dehydroalanine. L-Serine <=> Dehydroalanine + H2O (R00590, EC 4.3.1.17). Catalysed by L-serine dehydratase: CE91St14_15380.
L-Serine <=> 5,10-Methylenetetrahydromethanopterin. L-Serine + 5,6,7,8-Tetrahydromethanopterin <=> 5,10-Methylenetetrahydromethanopterin + Glycine + H2O (R09099, EC 2.1.2.1). Catalysed by glycine hydroxymethyltransferase: glyA.
Chitobiose <=> N-Acetyl-D-glucosamine. Chitobiose + H2O <=> 2 N-Acetyl-D-glucosamine (R00022, EC 3.2.1.52). Catalysed by hexosaminidase: CE91St14_11910, CE91St14_13620.
alpha-D-Ribose 1-phosphate <=> D-Ribose 5-phosphate (R01057, EC 5.4.2.2). Catalysed by phosphoglucomutase: CE91St14_00050.
UMP <=> UTP. UTP + H2O <=> UMP + Diphosphate (R00662, EC 3.6.1.-). Catalysed by nucleoside triphosphate pyrophosphatase: CE91St14_11510.
UMP <=> Uridine. UMP + H2O <=> Uridine + Orthophosphate (R00963, EC 3.1.3.5). Catalysed by 5'/3'-nucleotidase: surE.
UMP <=> Uracil. UMP + Diphosphate <=> Uracil + 5-Phospho-alpha-D-ribose 1-diphosphate (R00966, EC 2.4.2.9). Catalysed by uracil phosphoribosyltransferase: CE91St14_05920.
UMP <=> Uridine. UTP + Uridine <=> UDP + UMP (R00967). Catalysed by uridine kinase: CE91St14_00650.
UMP <=> Uridine. GTP + Uridine <=> GDP + UMP (R00968, EC 2.7.1.48). Catalysed by uridine kinase: CE91St14_00650.
UMP <=> Uridine. ITP + Uridine <=> IDP + UMP (R00970). Catalysed by uridine kinase: CE91St14_00650.
UMP <=> Uridine. dGTP + Uridine <=> dGDP + UMP (R01880). Catalysed by uridine kinase: CE91St14_00650.
UMP <=> Uridine. dTTP + Uridine <=> dTDP + UMP (R02097). Catalysed by uridine kinase: CE91St14_00650.
UMP <=> Uridine. dCTP + Uridine <=> dCDP + UMP (R02327). Catalysed by uridine kinase: CE91St14_00650.
UMP <=> Uridine. dUTP + Uridine <=> dUDP + UMP (R02332). Catalysed by uridine kinase: CE91St14_00650.
Thiamin diphosphate <=> Thiamin monophosphate. Thiamin diphosphate + H2O <=> Thiamin monophosphate + Orthophosphate (R00615, EC 3.6.1.-). Catalysed by ribosome biogenesis GTPase / thiamine phosphate phosphatase: rsgA2.
Thiamin diphosphate <=> Thiamin triphosphate. Thiamin diphosphate + ADP <=> Thiamin triphosphate + AMP (R11319, EC 2.7.4.3). Catalysed by adenylate kinase: adk, CE91St14_14870.
2-Polyprenyl-6-methoxy-1,4-benzoquinone <=> 2-Polyprenyl-3-methyl-6-methoxy-1,4-benzoquinone. 2-Polyprenyl-6-methoxy-1,4-benzoquinone + S-Adenosyl-L-methionine <=> 2-Polyprenyl-3-methyl-6-methoxy-1,4-benzoquinone + S-Adenosyl-L-homocysteine (R08774). Catalysed by demethylmenaquinone methyltransferase / 2-methoxy-6-polyprenyl-1,4-benzoquinol methylase: menG.
Links Ubiquinol and Ubiquinone. 2 Ubiquinol + Oxygen + 4 H+ <=> 2 Ubiquinone + 2 H2O + 4 H+ (R11325, EC 7.1.1.7). Catalysed by cytochrome bd ubiquinol oxidase subunit I: CE91St14_04330; cytochrome bd ubiquinol oxidase subunit II: CE91St14_04320.
meso-2,6-Diaminoheptanedioate <=> UDP-N-acetylmuramoyl-L-alanyl-gamma-D-glutamyl-meso-2,6-diaminopimelate. ATP + UDP-N-acetylmuramoyl-L-alanyl-D-glutamate + meso-2,6-Diaminoheptanedioate <=> ADP + Orthophosphate + UDP-N-acetylmuramoyl-L-alanyl-gamma-D-glutamyl-meso-2,6-diaminopimelate (R02788, EC 6.3.2.13). Catalysed by UDP-N-acetylmuramoyl-L-alanyl-D-glutamate--2,6-diaminopimelate ligase: murE (CE91St14_01960).
UDP-N-acetylmuramoyl-L-alanyl-gamma-D-glutamyl-meso-2,6-diaminopimelate <=> UDP-N-acetylmuramoyl-L-alanyl-D-glutamyl-6-carboxy-L-lysyl-D-alanyl-D-alanine. ATP + UDP-N-acetylmuramoyl-L-alanyl-gamma-D-glutamyl-meso-2,6-diaminopimelate + D-Alanyl-D-alanine <=> ADP + Orthophosphate + UDP-N-acetylmuramoyl-L-alanyl-D-glutamyl-6-carboxy-L-lysyl-D-alanyl-D-alanine (R04617, EC 6.3.2.10). Catalysed by Alr-MurF fusion protein: CE91St14_22210; UDP-N-acetylmuramoyl-tripeptide--D-alanyl-D-alanine ligase: murF (CE91St14_20160).
UDP-N-acetylmuramoyl-L-alanyl-D-glutamyl-6-carboxy-L-lysyl-D-alanyl-D-alanine <=> Undecaprenyl-diphospho-N-acetylmuramoyl-L-alanyl-D-glutamyl-meso-2,6-diaminopimeloyl-D-alanyl-D-alanine. UDP-N-acetylmuramoyl-L-alanyl-D-glutamyl-6-carboxy-L-lysyl-D-alanyl-D-alanine + di-trans,poly-cis-Undecaprenyl phosphate <=> UMP + Undecaprenyl-diphospho-N-acetylmuramoyl-L-alanyl-D-glutamyl-meso-2,6-diaminopimeloyl-D-alanyl-D-alanine (R05630, EC 2.7.8.13). Catalysed by phospho-N-acetylmuramoyl-pentapeptide-transferase: mraY (CE91St14_01970).
Undecaprenyl-diphospho-N-acetylmuramoyl-L-alanyl-D-glutamyl-meso-2,6-diaminopimeloyl-D-alanyl-D-alanine <=> Undecaprenyl-diphospho-N-acetylmuramoyl-(N-acetylglucosamine)-L-alanyl-D-glutamyl-meso-2,6-diaminopimeloyl-D-alanyl-D-alanine. Undecaprenyl-diphospho-N-acetylmuramoyl-L-alanyl-D-glutamyl-meso-2,6-diaminopimeloyl-D-alanyl-D-alanine + UDP-N-acetyl-alpha-D-glucosamine <=> Undecaprenyl-diphospho-N-acetylmuramoyl-(N-acetylglucosamine)-L-alanyl-D-glutamyl-meso-2,6-diaminopimeloyl-D-alanyl-D-alanine + UDP (R05032, EC 2.4.1.227). Catalysed by UDP-N-acetylglucosamine--N-acetylmuramyl-(pentapeptide) pyrophosphoryl-undecaprenol N-acetylglucosamine transferase: murG (CE91St14_05840).
Nicotinate D-ribonucleotide <=> Nicotinate. Nicotinate D-ribonucleotide + Diphosphate + ADP + Orthophosphate <=> Nicotinate + 5-Phospho-alpha-D-ribose 1-diphosphate + ATP + H2O + H+ (R01724, EC 6.3.4.21). Catalysed by nicotinate phosphoribosyltransferase: CE91St14_04020.
Nicotinate <=> Nicotinamide. Nicotinamide + H2O <=> Nicotinate + Ammonia (R01268, EC 3.5.1.19). Catalysed by nicotinamidase/pyrazinamidase: pncA (CE91St14_14280).
Nicotinate D-ribonucleotide <=> Nicotinate D-ribonucleoside. Nicotinate D-ribonucleotide + H2O <=> Nicotinate D-ribonucleoside + Orthophosphate (R03346, EC 3.1.3.5). Catalysed by 5'/3'-nucleotidase: surE.
Nicotinate D-ribonucleoside <=> Nicotinate. Nicotinate D-ribonucleoside + Orthophosphate <=> Nicotinate + alpha-D-Ribose 1-phosphate + H+ (R02295, EC 2.4.2.1). Catalysed by purine-nucleoside phosphorylase: CE91St14_19370.
NAD+ <=> NADP+. ATP + NAD+ <=> ADP + NADP+ (R00104, EC 2.7.1.23). Catalysed by NAD+ kinase: CE91St14_12910.
NAD+ <=> Nicotinamide. NAD+ + Histone N6-acetyl-L-lysine + H2O <=> Nicotinamide + Histone-L-lysine + O-Acetyl-ADP-ribose + H+ (R10633, EC 2.3.1.286). Catalysed by NAD-dependent protein deacetylase/lipoamidase: cobB (CE91St14_12530).
NAD+ <=> Nicotinamide. NAD+ + Protein N6-acetyl-L-lysine + H2O <=> Nicotinamide + Protein lysine + O-Acetyl-ADP-ribose + H+ (R10634, EC 2.3.1.286). Catalysed by NAD-dependent protein deacetylase/lipoamidase: cobB.
NAD+ <=> NADP+. NADPH + NAD+ + H+ <=> NADP+ + NADH + H+ (R13176, EC 7.1.1.1). Catalysed by proton-translocating NAD(P)+ transhydrogenase subunit alpha: pntaA (CE91St14_10250); proton-translocating NAD(P)+ transhydrogenase subunit beta: pntB (CE91St14_10270).
dGDP <=> dGTP. dGTP + Pyruvate <=> dGDP + Phosphoenolpyruvate (R01858, EC 2.7.1.40). Catalysed by pyruvate kinase: CE91St14_05530.
dGDP <=> dGMP. ATP + dGMP <=> ADP + dGDP (R02090, EC 2.7.4.8). Catalysed by guanylate kinase: CE91St14_14140.
L-Alanine <=> D-Alanine (R00401, EC 5.1.1.1). Catalysed by Alr-MurF fusion protein: CE91St14_22210.
Pyridoxal phosphate <=> Pyridoxamine phosphate. Pyridoxamine phosphate + H2O + Oxygen <=> Pyridoxal phosphate + Ammonia + Hydrogen peroxide (R00277, EC 1.4.3.5). Catalysed by pyridoxamine 5'-phosphate oxidase: pdxH.
Thymidine <=> dTMP. ATP + Thymidine <=> ADP + dTMP (R01567, EC 2.7.1.21). Catalysed by thymidine kinase: tdk (CE91St14_06510).
dTTP <=> dTMP. dTTP + H2O <=> dTMP + Diphosphate (R11323, EC 3.6.1.-). Catalysed by nucleoside triphosphate pyrophosphatase: CE91St14_11510.
Thymidine <=> dTMP. dTMP + H2O <=> Thymidine + Orthophosphate (R01569, EC 3.1.3.5). Catalysed by 5'/3'-nucleotidase: surE.
7,8-Diaminononanoate <=> 8-Amino-7-(carboxyamino)nonanoate. 7,8-Diaminononanoate + CO2 <=> 8-Amino-7-(carboxyamino)nonanoate (R12933, EC 6.3.3.3). Catalysed by dethiobiotin synthetase: bioD.
Biotin <=> Biotinyl-5'-AMP. ATP + Biotin <=> Diphosphate + Biotinyl-5'-AMP (R01074, EC 6.3.4.15). Catalysed by BirA family transcriptional regulator, biotin operon repressor / biotin---[acetyl-CoA-carboxylase] ligase: CE91St14_17090.
Biotinyl-5'-AMP <=> Holo-[carboxylase]. Biotinyl-5'-AMP + Apo-[carboxylase] <=> AMP + Holo-[carboxylase] (R05145, EC 6.3.4.15). Catalysed by BirA family transcriptional regulator, biotin operon repressor / biotin---[acetyl-CoA-carboxylase] ligase: CE91St14_17090.
Starch <=> alpha-D-Glucose. Starch + H2O <=> D-Glucose + Starch (R01790, EC 3.2.1.3). Catalysed by glucan 1,4-alpha-glucosidase: CE91St14_18960.
Starch <=> Dextrin. Starch <=> Dextrin + Maltose (R02112, EC 3.2.1.1). Catalysed by alpha-amylase: CE91St14_11730.
Maltodextrin <=> Maltose. Maltodextrin + H2O <=> Maltose (R11262, EC 3.2.1.1). Catalysed by alpha-amylase: CE91St14_11730.
Maltose <=> D-Glucose. Amylose + n D-Glucose <=> n Maltose (R05196, EC 2.4.1.25). Catalysed by 4-alpha-glucanotransferase: CE91St14_17620.
S-Adenosyl-L-homocysteine <=> S-Inosyl-L-homocysteine. S-Adenosyl-L-homocysteine + H2O <=> S-Inosyl-L-homocysteine + Ammonia (R00193, EC 3.5.4.28). Catalysed by 5-methylthioadenosine/S-adenosylhomocysteine deaminase: CE91St14_19360.
Tetrahydrobiopterin <=> 7,8-Dihydrobiopterin. Tetrahydrobiopterin + NADP+ <=> 7,8-Dihydrobiopterin + NADPH + H+ (R11765, EC 1.5.1.3). Catalysed by dihydrofolate reductase: folA.
Galactosylceramide <=> GM4. Galactosylceramide + N-Acetylneuraminate <=> GM4 + H2O (R04018, EC 3.2.1.18). Catalysed by sialidase-1: CE91St14_17550.
Propanoate <=> Propanoyl phosphate. ATP + Propanoate <=> ADP + Propanoyl phosphate (R01353, EC 2.7.2.1). Catalysed by acetate kinase: ackA.
D-Tagatose 6-phosphate <=> D-Tagatose 1,6-bisphosphate. D-Tagatose 6-phosphate + ATP <=> D-Tagatose 1,6-bisphosphate + ADP (R03236, EC 2.7.1.11). Catalysed by 6-phosphofructokinase 1: pfkA2; ATP-dependent phosphofructokinase / diphosphate-dependent phosphofructokinase: pfkA3.
D-Tagatose 6-phosphate <=> D-Tagatose 1,6-bisphosphate. CTP + D-Tagatose 6-phosphate <=> CDP + D-Tagatose 1,6-bisphosphate (R03237, EC 2.7.1.11). Catalysed by 6-phosphofructokinase 1: pfkA2.
D-Tagatose 6-phosphate <=> D-Tagatose 1,6-bisphosphate. UTP + D-Tagatose 6-phosphate <=> UDP + D-Tagatose 1,6-bisphosphate (R03238, EC 2.7.1.11). Catalysed by 6-phosphofructokinase 1: pfkA2.
D-Tagatose 6-phosphate <=> D-Tagatose 1,6-bisphosphate. ITP + D-Tagatose 6-phosphate <=> IDP + D-Tagatose 1,6-bisphosphate (R03239, EC 2.7.1.11). Catalysed by 6-phosphofructokinase 1: pfkA2.
Agmatine <=> N-Carbamoylputrescine. Agmatine + H2O <=> N-Carbamoylputrescine + Ammonia (R01416, EC 3.5.3.12). Catalysed by agmatine deiminase: aguA (CE91St14_01420).
N-Carbamoylputrescine <=> Putrescine. N-Carbamoylputrescine + H2O <=> Putrescine + CO2 + Ammonia (R01152, EC 3.5.1.53). Catalysed by N-carbamoylputrescine amidase: CE91St14_01430.
Agmatine <=> N1-[(S)-3-amino-3-carboxypropyl]agmatine. N1-[(S)-3-amino-3-carboxypropyl]agmatine + NADP+ + H2O <=> Agmatine + L-Aspartate 4-semialdehyde + NADPH + H+ (R13291, EC 1.5.1.55). Catalysed by carboxyaminopropylagmatine dehydrogenase: CE91St14_19650.
N1-[(S)-3-amino-3-carboxypropyl]agmatine <=> N1-(3-Aminopropyl)agmatine. N1-[(S)-3-amino-3-carboxypropyl]agmatine <=> N1-(3-Aminopropyl)agmatine + CO2 (R13284, EC 4.1.1.127). Catalysed by carboxyaminopropylagmatine decarboxylase: CE91St14_11420.
Creatinine <=> N-Methylhydantoin. Creatinine + H2O <=> N-Methylhydantoin + Ammonia (R02922, EC 3.5.4.21). Catalysed by cytosine/creatinine deaminase: codA.
3'-Phosphoadenylyl sulfate <=> Adenylyl sulfate. 3'-Phosphoadenylyl sulfate + H2O <=> Adenylyl sulfate + Orthophosphate (R00508, EC 3.1.3.7). Catalysed by bifunctional oligoribonuclease and PAP phosphatase NrnA: CE91St14_13910.
Lactose <=> alpha-D-Glucose + D-Galactose. Lactose + H2O <=> alpha-D-Glucose + D-Galactose (R01678, EC 3.2.1.23). Catalysed by beta-galactosidase: CE91St14_01560, CE91St14_02930, lacZ (CE91St14_05690).
sn-Glycerol 3-phosphate <=> Glycerone phosphate. sn-Glycerol 3-phosphate + NAD+ <=> Glycerone phosphate + NADH + H+ (R00842, EC 1.1.1.94). Catalysed by glycerol-3-phosphate dehydrogenase (NAD(P)+): CE91St14_05800.
sn-Glycerol 3-phosphate <=> Glycerone phosphate. sn-Glycerol 3-phosphate + NADP+ <=> Glycerone phosphate + NADPH + H+ (R00844, EC 1.1.1.94). Catalysed by glycerol-3-phosphate dehydrogenase (NAD(P)+): CE91St14_05800.
Globotriaosylceramide <=> Globoside. H2O + Globoside <=> N-Acetyl-D-galactosamine + Globotriaosylceramide (R05963, EC 3.2.1.52). Catalysed by hexosaminidase: CE91St14_11910, CE91St14_13620.
GM3 <=> GM2. GM2 + H2O <=> GM3 + N-Acetyl-D-galactosamine (R06004, EC 3.2.1.52). Catalysed by hexosaminidase: CE91St14_11910, CE91St14_13620.
Cardiolipin <=> Phosphatidylglycerol. 2 Phosphatidylglycerol <=> Cardiolipin + Glycerol (R07390, EC 2.7.8.-). Catalysed by cardiolipin synthase A/B: CE91St14_10480.
D-Glucose 6-phosphate <=> D-Glucose. ATP + D-Glucose <=> ADP + D-Glucose 6-phosphate (R00299, EC 2.7.1.2). Catalysed by glucokinase: CE91St14_19390.
D-Glucose 6-phosphate <=> D-Fructose 6-phosphate (R00771, EC 5.3.1.9). Catalysed by glucose-6-phosphate isomerase: pgi.
Lactosylceramide <=> Glucosylceramide. Lactosylceramide + H2O <=> Glucosylceramide + D-Galactose (R03355, EC 3.2.1.23). Catalysed by beta-galactosidase: CE91St14_01560, CE91St14_02930, lacZ.
Lactosylceramide sulfate <=> Gangliotriaosylceramide-II3 sulfate. Gangliotriaosylceramide-II3 sulfate + H2O <=> Lactosylceramide sulfate + N-Acetyl-D-galactosamine (R12963, EC 3.2.1.52). Catalysed by hexosaminidase: CE91St14_11910, CE91St14_13620.
Cys-Gly <=> Glycine + L-Cysteine. Cys-Gly + H2O <=> L-Cysteine + Glycine (R00899, EC 3.4.13.-). Catalysed by dipeptidase D: CE91St14_16860, CE91St14_21080.
R-S-Cysteinylglycine <=> S-Substituted L-cysteine. R-S-Cysteinylglycine + H2O <=> S-Substituted L-cysteine + Glycine (R04951, EC 3.4.13.-). Catalysed by dipeptidase D: CE91St14_16860, CE91St14_21080.
L-Asparagine <=> L-Aspartate. L-Asparagine + H2O <=> L-Aspartate + Ammonia (R00485, EC 3.5.1.1). Catalysed by L-asparaginase: CE91St14_20180.
ITP <=> IMP. ITP + H2O <=> IMP + Diphosphate (R00720, EC 3.6.1.66). Catalysed by XTP/dITP diphosphohydrolase: CE91St14_07650.
Dolichyl phosphate D-mannose <=> GDP-mannose + Dolichyl phosphate. GDP-mannose + Dolichyl phosphate <=> GDP + Dolichyl phosphate D-mannose (R01009, EC 2.4.1.83). Catalysed by dolichol-phosphate mannosyltransferase: CE91St14_13860.
O-Acetyl-L-homoserine <=> L-Homocysteine. O-Acetyl-L-homoserine + Hydrogen sulfide <=> L-Homocysteine + Acetate (R01287, EC 2.5.1.49). Catalysed by O-acetylhomoserine (thiol)-lyase: CE91St14_19820.
2-Oxosuccinamate <=> Oxaloacetate. 2-Oxosuccinamate + H2O <=> Oxaloacetate + Ammonia (R00348, EC 3.5.1.3). Catalysed by omega-amidase: CE91St14_18110.
Acyl-[acyl-carrier protein] <=> trans-2,3-Dehydroacyl-[acyl-carrier protein]. Acyl-[acyl-carrier protein] + NADP+ <=> trans-2,3-Dehydroacyl-[acyl-carrier protein] + NADPH + H+ (R01404, EC 1.3.1.10). Catalysed by enoyl-[acyl-carrier protein] reductase I: CE91St14_04640.
5-Methylcytosine <=> Thymine. 5-Methylcytosine + H2O <=> Thymine + Ammonia (R01411, EC 3.5.4.1). Catalysed by cytosine/creatinine deaminase: codA.
Cob(I)alamin <=> Cobamide coenzyme. ATP + Cob(I)alamin <=> Triphosphate + Cobamide coenzyme (R01492, EC 2.5.1.17). Catalysed by cob(I)alamin adenosyltransferase: CE91St14_04730; cob(I)alamin adenosyltransferase: btuR.
Deoxycytidine <=> dCMP. dCMP + H2O <=> Deoxycytidine + Orthophosphate (R01664, EC 3.1.3.5). Catalysed by 5'/3'-nucleotidase: surE.
Butanoic acid <=> Butanoyl-CoA. Butanoyl-CoA + Acetate <=> Butanoic acid + Acetyl-CoA (R01179, EC 2.8.3.8). Catalysed by acetate CoA/acetoacetate CoA-transferase alpha subunit: ctfA; acetate CoA/acetoacetate CoA-transferase beta subunit: CE91St14_15530.
Pyridoxal <=> Pyridoxamine. Pyridoxamine + H2O + Oxygen <=> Pyridoxal + Ammonia + Hydrogen peroxide (R01710, EC 1.4.3.5). Catalysed by pyridoxamine 5'-phosphate oxidase: pdxH.
Pyridoxal <=> Pyridoxine. Pyridoxine + Oxygen <=> Pyridoxal + Hydrogen peroxide (R01711, EC 1.4.3.5). Catalysed by pyridoxamine 5'-phosphate oxidase: pdxH.
(R)-S-Lactoylglutathione <=> (R)-Lactate. (R)-S-Lactoylglutathione + H2O <=> Glutathione + (R)-Lactate (R01736, EC 3.1.2.6). Catalysed by hydroxyacylglutathione hydrolase: CE91St14_07690.
O-Acetyl-L-homoserine <=> L-Homocysteine. O-Acetyl-L-homoserine + Thiosulfate + Thioredoxin + H+ <=> L-Homocysteine + Sulfite + Thioredoxin disulfide + Acetate (R02026). Catalysed by O-acetylhomoserine (thiol)-lyase: CE91St14_19820.
Nicotinamide-beta-riboside <=> Nicotinamide. Nicotinamide-beta-riboside + Orthophosphate <=> Nicotinamide + alpha-D-Ribose 1-phosphate (R02294, EC 2.4.2.1). Catalysed by purine-nucleoside phosphorylase: CE91St14_19370.
Nicotinamide-beta-riboside <=> Nicotinamide D-ribonucleotide. Nicotinamide D-ribonucleotide + H2O <=> Nicotinamide-beta-riboside + Orthophosphate (R02323, EC 3.1.3.5). Catalysed by 5'/3'-nucleotidase: surE.
Nicotinamide D-ribonucleotide <=> Nicotinate D-ribonucleotide. Nicotinamide D-ribonucleotide + H2O <=> Nicotinate D-ribonucleotide + Ammonia (R02322, EC 3.5.1.42). Catalysed by nicotinamide-nucleotide amidase: CE91St14_18380.
Deoxycytidine <=> Deoxyuridine. Deoxycytidine + H2O <=> Deoxyuridine + Ammonia (R02485, EC 3.5.4.5). Catalysed by cytidine deaminase: CE91St14_00100.
Deoxyuridine <=> dUMP. ATP + Deoxyuridine <=> ADP + dUMP (R02099, EC 2.7.1.21). Catalysed by thymidine kinase: tdk.
Deoxyuridine <=> dUMP. dUMP + H2O <=> Deoxyuridine + Orthophosphate (R02102, EC 3.1.3.5). Catalysed by 5'/3'-nucleotidase: surE.
Deoxyuridine <=> Uracil. Deoxyuridine + Orthophosphate <=> Uracil + 2-Deoxy-D-ribose 1-phosphate (R02484, EC 2.4.2.3, 2.4.2.1). Catalysed by uridine phosphorylase: CE91St14_16360; purine-nucleoside phosphorylase: CE91St14_19370.
(R)-S-Lactoylglutathione <=> Methylglyoxal. (R)-S-Lactoylglutathione <=> Glutathione + Methylglyoxal (R02530, EC 4.4.1.5). Catalysed by lactoylglutathione lyase: CE91St14_19270.
beta-D-Fructose 6-phosphate <=> alpha-D-Glucose 6-phosphate. alpha-D-Glucose 6-phosphate <=> beta-D-Fructose 6-phosphate (R02740, EC 5.3.1.9). Catalysed by glucose-6-phosphate isomerase: pgi.
2-Deoxy-D-ribose 5-phosphate <=> D-Glyceraldehyde 3-phosphate. 2-Deoxy-D-ribose 5-phosphate <=> D-Glyceraldehyde 3-phosphate + Acetaldehyde (R01066, EC 4.1.2.4). Catalysed by deoxyribose-phosphate aldolase: CE91St14_20300.
3-Oxoacyl-[acyl-carrier protein] <=> (3R)-3-Hydroxyacyl-[acyl-carrier protein]. (3R)-3-Hydroxyacyl-[acyl-carrier protein] + NADP+ <=> 3-Oxoacyl-[acyl-carrier protein] + NADPH + H+ (R02767, EC 1.1.1.100). Catalysed by 3-oxoacyl-[acyl-carrier protein] reductase: CE91St14_01030.
(3R)-3-Hydroxyacyl-[acyl-carrier protein] <=> trans-2,3-Dehydroacyl-[acyl-carrier protein]. (3R)-3-Hydroxyacyl-[acyl-carrier protein] <=> trans-2,3-Dehydroacyl-[acyl-carrier protein] + H2O (R10208, EC 4.2.1.59). Catalysed by UDP-3-O-[3-hydroxymyristoyl] N-acetylglucosamine deacetylase / 3-hydroxyacyl-[acyl-carrier-protein] dehydratase: lpxC_fabZ.
UDP-N-acetylmuramoyl-L-alanine <=> UDP-N-acetylmuramoyl-L-alanyl-D-glutamate. ATP + UDP-N-acetylmuramoyl-L-alanine + D-Glutamate <=> ADP + Orthophosphate + UDP-N-acetylmuramoyl-L-alanyl-D-glutamate (R02783, EC 6.3.2.9). Catalysed by UDP-N-acetylmuramoylalanine--D-glutamate ligase: murD (CE91St14_01980).
UDP-N-acetylmuramoyl-L-alanyl-gamma-D-glutamyl-L-lysine <=> UDPMurNAc(oyl-L-Ala-D-gamma-Glu-L-Lys-D-Ala-D-Ala). ATP + UDP-N-acetylmuramoyl-L-alanyl-gamma-D-glutamyl-L-lysine + D-Alanyl-D-alanine <=> ADP + Orthophosphate + UDPMurNAc(oyl-L-Ala-D-gamma-Glu-L-Lys-D-Ala-D-Ala) (R04573, EC 6.3.2.10). Catalysed by Alr-MurF fusion protein: CE91St14_22210; UDP-N-acetylmuramoyl-tripeptide--D-alanyl-D-alanine ligase: murF.
UDPMurNAc(oyl-L-Ala-D-gamma-Glu-L-Lys-D-Ala-D-Ala) <=> MurAc(oyl-L-Ala-D-gamma-Glu-L-Lys-D-Ala-D-Ala)-diphospho-undecaprenol. UDPMurNAc(oyl-L-Ala-D-gamma-Glu-L-Lys-D-Ala-D-Ala) + di-trans,poly-cis-Undecaprenyl phosphate <=> UMP + MurAc(oyl-L-Ala-D-gamma-Glu-L-Lys-D-Ala-D-Ala)-diphospho-undecaprenol (R05629, EC 2.7.8.13). Catalysed by phospho-N-acetylmuramoyl-pentapeptide-transferase: mraY.
MurAc(oyl-L-Ala-D-gamma-Glu-L-Lys-D-Ala-D-Ala)-diphospho-undecaprenol <=> Undecaprenyl-diphospho-N-acetylmuramoyl-(N-acetylglucosamine)-L-alanyl-gamma-D-glutamyl-L-lysyl-D-alanyl-D-alanine. MurAc(oyl-L-Ala-D-gamma-Glu-L-Lys-D-Ala-D-Ala)-diphospho-undecaprenol + UDP-N-acetyl-alpha-D-glucosamine <=> Undecaprenyl-diphospho-N-acetylmuramoyl-(N-acetylglucosamine)-L-alanyl-gamma-D-glutamyl-L-lysyl-D-alanyl-D-alanine + UDP (R05662, EC 2.4.1.227). Catalysed by UDP-N-acetylglucosamine--N-acetylmuramyl-(pentapeptide) pyrophosphoryl-undecaprenol N-acetylglucosamine transferase: murG.
XTP <=> Xanthosine 5'-phosphate. XTP + H2O <=> Xanthosine 5'-phosphate + Diphosphate (R02720, EC 3.6.1.66). Catalysed by XTP/dITP diphosphohydrolase: CE91St14_07650.
Pantetheine <=> Pantetheine 4'-phosphate. ATP + Pantetheine <=> ADP + Pantetheine 4'-phosphate (R02971, EC 2.7.1.33). Catalysed by type I pantothenate kinase: coaA.
Vinylacetyl-CoA <=> Crotonoyl-CoA (R03031, EC 5.3.3.3). Catalysed by 4-hydroxybutyryl-CoA dehydratase / vinylacetyl-CoA-Delta-isomerase: abfD.
UDP-N-acetylmuramoyl-L-alanine <=> UDP-N-acetylmuramate. ATP + UDP-N-acetylmuramate + L-Alanine <=> ADP + Orthophosphate + UDP-N-acetylmuramoyl-L-alanine (R03193, EC 6.3.2.8). Catalysed by UDP-N-acetylmuramate--alanine ligase: CE91St14_05830.
2',3'-Cyclic AMP <=> 3'-AMP. 2',3'-Cyclic AMP + H2O <=> 3'-AMP (R03537, EC 3.1.4.16). Catalysed by 2',3'-cyclic-nucleotide 2'-phosphodiesterase / 3'-nucleotidase: CE91St14_15300.
3'-AMP <=> Adenosine. 3'-AMP + H2O <=> Adenosine + Orthophosphate (R01562, EC 3.1.3.6). Catalysed by 2',3'-cyclic-nucleotide 2'-phosphodiesterase / 3'-nucleotidase: CE91St14_15300; 5'/3'-nucleotidase: surE.
2',3'-Cyclic UMP <=> 3'-UMP. 2',3'-Cyclic UMP + H2O <=> 3'-UMP (R03538, EC 3.1.4.16). Catalysed by 2',3'-cyclic-nucleotide 2'-phosphodiesterase / 3'-nucleotidase: CE91St14_15300.
3'-UMP <=> Uridine. 3'-UMP + H2O <=> Uridine + Orthophosphate (R01877, EC 3.1.3.6). Catalysed by 2',3'-cyclic-nucleotide 2'-phosphodiesterase / 3'-nucleotidase: CE91St14_15300; 5'/3'-nucleotidase: surE.
Carbamate <=> Carbamoyl phosphate. ATP + Carbamate <=> ADP + Carbamoyl phosphate (R01395, EC 6.3.5.5). Catalysed by carbamoyl-phosphate synthase large subunit: CE91St14_10960.
D-Allose 6-phosphate <=> D-Allulose 6-phosphate (R09030, EC 5.3.1.6). Catalysed by ribose 5-phosphate isomerase B: CE91St14_13300.
L-Selenocysteine <=> L-Alanine + Hydrogen selenide. L-Selenocysteine + Reduced acceptor <=> Hydrogen selenide + L-Alanine + Acceptor (R03599, EC 4.4.1.16). Catalysed by cysteine desulfurase / selenocysteine lyase: CE91St14_06870.
Glutaminyl-tRNA <=> L-Glutamine. ATP + L-Glutamine + tRNA(Gln) <=> AMP + Diphosphate + Glutaminyl-tRNA (R03652, EC 6.1.1.18). Catalysed by glutaminyl-tRNA synthetase: CE91St14_03670.
2',3'-Cyclic CMP <=> 3'-CMP. 2',3'-Cyclic CMP + H2O <=> 3'-CMP (R03929, EC 3.1.4.16). Catalysed by 2',3'-cyclic-nucleotide 2'-phosphodiesterase / 3'-nucleotidase: CE91St14_15300.
3'-CMP <=> Cytidine. 3'-CMP + H2O <=> Cytidine + Orthophosphate (R02370, EC 3.1.3.6). Catalysed by 2',3'-cyclic-nucleotide 2'-phosphodiesterase / 3'-nucleotidase: CE91St14_15300; 5'/3'-nucleotidase: surE.
Globoside <=> alpha-D-Galactosyl-(1->4)-beta-D-galactosyl-(1->4)-beta-D-glucosyl-(1<->1)-ceramide. alpha-D-Galactosyl-(1->4)-beta-D-galactosyl-(1->4)-beta-D-glucosyl-(1<->1)-ceramide + N-Acetyl-D-galactosamine <=> Globoside + H2O (R04184, EC 3.2.1.52). Catalysed by hexosaminidase: CE91St14_11910, CE91St14_13620.
2-Methylbut-2-enoyl-CoA <=> (S)-2-Methylbutanoyl-CoA. (S)-2-Methylbutanoyl-CoA + Acceptor <=> 2-Methylbut-2-enoyl-CoA + Reduced acceptor (R03172, EC 1.3.8.1). Catalysed by butyryl-CoA dehydrogenase: CE91St14_15520.
N-Acetyl-D-galactosaminyl-(N-acetylneuraminyl)-D-galactosyl-D-glucosylceramide <=> GM3. N-Acetyl-D-galactosaminyl-(N-acetylneuraminyl)-D-galactosyl-D-glucosylceramide + H2O <=> GM3 + N-Acetyl-D-galactosamine (R04586, EC 3.2.1.52). Catalysed by hexosaminidase: CE91St14_11910, CE91St14_13620.
GM3 <=> Lactosylceramide. Lactosylceramide + N-Acetylneuraminate <=> GM3 + H2O (R03491, EC 3.2.1.18). Catalysed by sialidase-1: CE91St14_17550.
L-Selenocystathionine <=> Selenohomocysteine. L-Selenocystathionine + H2O <=> Selenohomocysteine + Ammonia + Pyruvate (R04941, EC 4.4.1.13). Catalysed by cysteine-S-conjugate beta-lyase: CE91St14_07260.
L-Selenomethionine <=> Methaneselenol. L-Selenomethionine + H2O <=> Methaneselenol + Ammonia + 2-Oxobutanoate (R04770, EC 4.4.1.11). Catalysed by methionine-gamma-lyase: megL.
L-Selenomethionine <=> Selenomethionyl-tRNA(Met). ATP + L-Selenomethionine + tRNA(Met) <=> AMP + Diphosphate + Selenomethionyl-tRNA(Met) (R04773, EC 6.1.1.10). Catalysed by methionyl-tRNA synthetase: metG (CE91St14_19400).
GA2 <=> Lactosylceramide. GA2 + H2O <=> Lactosylceramide + N-Acetyl-D-galactosamine (R03492, EC 3.2.1.52). Catalysed by hexosaminidase: CE91St14_11910, CE91St14_13620.
2',3'-Cyclic GMP <=> Guanosine 3'-phosphate. 2',3'-Cyclic GMP + H2O <=> Guanosine 3'-phosphate (R05135, EC 3.1.4.16). Catalysed by 2',3'-cyclic-nucleotide 2'-phosphodiesterase / 3'-nucleotidase: CE91St14_15300.
Guanosine 3'-phosphate <=> Guanosine. Guanosine 3'-phosphate + H2O <=> Guanosine + Orthophosphate (R02148, EC 3.1.3.6). Catalysed by 2',3'-cyclic-nucleotide 2'-phosphodiesterase / 3'-nucleotidase: CE91St14_15300; 5'/3'-nucleotidase: surE.
(S)-2-Aminobutanoate <=> 2-Oxobutanoate. (S)-2-Aminobutanoate + 2-Oxoglutarate <=> 2-Oxobutanoate + L-Glutamate (R10991, EC 2.6.1.42). Catalysed by branched-chain amino acid aminotransferase: CE91St14_11720.
H. pylori KDO2-lipid IVA <=> Stearoyl-KDO2-lipid IVA. Octadecanoyl-[acyl-carrier protein] + H. pylori KDO2-lipid IVA <=> Stearoyl-KDO2-lipid IVA + Acyl-carrier protein (R12193, EC 2.3.1.-). Catalysed by Kdo2-lipid IVA lauroyltransferase/acyltransferase: CE91St14_07150.
Acyl-[acyl-carrier protein] + Malonyl-[acyl-carrier protein] <=> 3-Oxoacyl-[acyl-carrier protein] + CO2 + Acyl-carrier protein (R02768, EC 2.3.1.179). Catalysed by 3-oxoacyl-[acyl-carrier-protein] synthase II: CE91St14_17510.

[Other genes on the map]
CE91St14_08470: hypothetical protein [K02115]
atpA (CE91St14_10530): V-type ATP synthase alpha chain [K02117; EC 7.1.2.2, 7.2.2.1]
CE91St14_10520: ATP synthase subunit B [K02118]
CE91St14_10510: ATP synthase subunit D [K02120]
CE91St14_10550: hypothetical protein [K02121]
CE91St14_10500: V-type ATP synthase subunit I [K02123]
CE91St14_10490: V-type ATP synthase subunit K [K02124]
nagB (CE91St14_17560): glucosamine-6-phosphate deaminase [K02564; EC 3.5.99.6]
CE91St14_17790: glucosamine-6-phosphate deaminase [K02564; EC 3.5.99.6]
CE91St14_01950: penicillin-binding protein [K03587; EC 3.4.16.4]
CE91St14_17390: penicillin-binding protein 1A [K05366; EC 2.4.99.28, 3.4.16.4]
CE91St14_16790: penicillin-binding protein 2 [K05515; EC 3.4.16.4]

[Modules complete in this genome]
Serine biosynthesis, glycerate-3P => serine (M00020)
Riboflavin biosynthesis, plants and bacteria, GTP => riboflavin/FMN/FAD (M00125)
beta-Oxidation, acyl-CoA synthesis (M00086)
C1-unit interconversion, prokaryotes (M00140)
Histidine degradation, histidine => N-formiminoglutamate => glutamate (M00045)
Glycolysis, core module involving three-carbon compounds (M00002)
PRPP biosynthesis, ribose-5P => PRPP (M00005)
Glycolysis (Embden-Meyerhof pathway), glucose => pyruvate (M00001)
Coenzyme A biosynthesis, pantothenate => CoA (M00120)
Cobalamin biosynthesis, cobyrinate a,c-diamide => cobalamin (M00122)
Biotin biosynthesis, pimeloyl-ACP/CoA => biotin (M00123)
Glycine cleavage system (M00621)
Phosphate acetyltransferase-acetate kinase pathway, acetyl-CoA => acetate (M00579)
Fatty acid biosynthesis, elongation (M00083)
Pyruvate oxidation, pyruvate => acetyl-CoA (M00307)
Phosphatidylcholine (PC) biosynthesis, PE => PC (M00091)
Phosphatidylethanolamine (PE) biosynthesis, PA => PS => PE (M00093)
CAM (Crassulacean acid metabolism), light (M00169)
dTDP-L-Rha biosynthesis, Glc-1P => dTDP-L-Rha (M00793)
Lipoic acid biosynthesis, plants and bacteria, octanoyl-ACP => dihydrolipoyl-E2/H (M00881)
Thiamine biosynthesis, archaea, AIR (+ NAD+) => TMP/TPP (M00896)
GDP-L-Fuc biosynthesis, GDP-Man => GDP-L-Fuc (M01016)
PreQ1 biosynthesis, GTP => 7-Aminomethyl-7-deazaguanine (M00988)
UDP-GlcA/GalA biosynthesis, UDP-Glc => UDP-GlcA => UDP-GalA (M00999)
GDP-Man biosynthesis, Fru-6P => GDP-Man (M01000)

[Related pathways]
Glycolysis / Gluconeogenesis; Citrate cycle (TCA cycle); Pentose phosphate pathway; Pentose and glucuronate interconversions; Fructose and mannose metabolism; Galactose metabolism; Ascorbate and aldarate metabolism; Fatty acid biosynthesis; Fatty acid degradation; Ubiquinone and other terpenoid-quinone biosynthesis; Oxidative phosphorylation; Arginine biosynthesis; Purine metabolism; Pyrimidine metabolism; Alanine, aspartate and glutamate metabolism; Glycine, serine and threonine metabolism; Monobactam biosynthesis; Cysteine and methionine metabolism; Valine, leucine and isoleucine degradation; Valine, leucine and isoleucine biosynthesis; Lysine biosynthesis; Lysine degradation; Arginine and proline metabolism; Histidine metabolism; Benzoate degradation; Phenylalanine, tyrosine and tryptophan biosynthesis; beta-Alanine metabolism; Taurine and hypotaurine metabolism; Selenocompound metabolism; Cyanoamino acid metabolism; D-Amino acid metabolism; Glutathione metabolism; Starch and sucrose metabolism; Other glycan degradation; Amino sugar and nucleotide sugar metabolism; Streptomycin biosynthesis; Polyketide sugar unit biosynthesis; Acarbose and validamycin biosynthesis; Lipopolysaccharide biosynthesis; O-Antigen nucleotide sugar biosynthesis; Peptidoglycan biosynthesis; Teichoic acid biosynthesis; Glycerophospholipid metabolism; Sphingolipid metabolism; Pyruvate metabolism; Glyoxylate and dicarboxylate metabolism; Propanoate metabolism; Butanoate metabolism; C5-Branched dibasic acid metabolism; One carbon pool by folate; Methane metabolism; Carbon fixation by Calvin cycle; Other carbon fixation pathways; Thiamine metabolism; Riboflavin metabolism; Vitamin B6 metabolism; Nicotinate and nicotinamide metabolism; Pantothenate and CoA biosynthesis; Biotin metabolism; Lipoic acid metabolism; Folate biosynthesis; Porphyrin metabolism; Terpenoid backbone biosynthesis; Nitrogen metabolism
